TRUNC_070 (petemeng/metagenomics-best-practices): UDP-N-acetyl-alpha-D-mannosaminouronate biosynthesis
Organism: an organism or community that the file does not name
3 reactions and 1 gene.

- H2O + UDP-N-acetylglucosamine => UDP + N-Acetyl-D-mannosamine in the cytosol. UDP-N-acetyl-D-glucosamine 2-epimerase (EC 5.1.3.14), no gene assigned.
- UDP-N-acetylglucosamine <=> UDP-N-acetyl-D-mannosamine in the cytosol. UDP-N-acetyl-D-glucosamine 2-epimerase (EC 5.1.3.14), encoded by TRUNC_070__k141_21924_35.
- H2O + UDP-N-acetyl-D-mannosamine => UDP + N-Acetyl-D-mannosamine in the cytosol. N-acetyl-D-mannosamine N-acetylmannosaminohydrolase (EC 5.1.3.14), encoded by TRUNC_070__k141_21924_35.